Pathway: beta-Lactam resistance - Hyphomicrobium denitrificans 1NES1
KEGG pathway hdt01501
Organism: Hyphomicrobium denitrificans 1NES1 (Prokaryotes > Bacteria > Alphaproteobacteria > Hyphomicrobium)
Genes are placed on KEGG's reference pathway by orthology. The organism may not use every step.
Only part of this genome's gene assignments is listed here.
Class: Human Diseases > Drug resistance: antimicrobial

Interactions and regulation (reference wiring, genes placed by orthology)
beta-Lactam antibiotics inhibits HYPDE_22573 [mrcA]/HYPDE_27708 [mrcA]/HYPDE_32148 [mrcA], HYPDE_23718 [ftsI] and the complex of HYPDE_25293 [acrB]/HYPDE_39273 [acrB] + HYPDE_34243 [acrA]/HYPDE_39278 [acrA] + HYPDE_29253 [tolC].

Genes
HYPDE_25098: glycoside hydrolase [K01207; EC 3.2.1.52]
HYPDE_34393: glycoside hydrolase [K01207; EC 3.2.1.52]
HYPDE_34243: HlyD family secretion protein [K03585]
HYPDE_39278: RND family efflux transporter MFP subunit [K03585]
HYPDE_23718: peptidoglycan glycosyltransferase [K03587; EC 3.4.16.4]
HYPDE_22573: penicillin-binding protein, 1A family [K05366; EC 2.4.99.28, 3.4.16.4]
HYPDE_27708: penicillin-binding protein 1A [K05366; EC 2.4.99.28, 3.4.16.4]
HYPDE_32148: penicillin-binding protein [K05366; EC 2.4.99.28, 3.4.16.4]
HYPDE_29253: TolC family type I secretion outer membrane protein [K12340]
HYPDE_25293: acriflavin resistance protein [K18138]
HYPDE_39273: hydrophobe/amphiphile efflux-1 (HAE1) family transporter [K18138]
